Organism: Bos taurus
Category: Metabolic

Steps:
1. NADH + Dihydroxyacetone phosphate + Hydrogen Ion => NAD + Glycerol 3-phosphate; enzyme: Glycerol-3-phosphate dehydrogenase [NAD(+)], cytoplasmic (GPD1)
2. Isotetracosanoyl-CoA + Glycerol 3-phosphate => Coenzyme A + LPA(i-24:0/0:0); enzyme: Dihydroxyacetone phosphate acyltransferase (GNPAT)
3. Transport: LPA(i-24:0/0:0) [Mitochondrial Outer Membrane] => LPA(i-24:0/0:0) [Endoplasmic Reticulum Membrane]
4. Pentadecanoyl-CoA + LPA(i-24:0/0:0) => Coenzyme A + PA(i-24:0/15:0); enzyme: 1-acyl-sn-glycerol-3-phosphate acyltransferase alpha (AGPAT1)
5. Water + PA(i-24:0/15:0) => DG(i-24:0/15:0/0:0) + Phosphate; enzyme: Lipin 1 (LPIN1)
6. Anteisopentadecanoyl-CoA + DG(i-24:0/15:0/0:0) => Coenzyme A + TG(i-24:0/15:0/a-15:0); enzyme: Diacylglycerol O-acyltransferase 1 (DGAT1)

Linked pathways:
Glycolysis via Dihydroxyacetone phosphate

Proteins:
Glycerol-3-phosphate dehydrogenase [NAD(+)], cytoplasmic (GPD1, Q5EA88); Dihydroxyacetone phosphate acyltransferase (GNPAT, A4IF87); Lipin 1 (LPIN1, E1BPE8); Diacylglycerol O-acyltransferase 1 (DGAT1, Q8MK44); 1-acyl-sn-glycerol-3-phosphate acyltransferase alpha (AGPAT1, Q95JH2)

Metabolites:
Anteisopentadecanoyl-CoA; Coenzyme A; DG(i-24:0/15:0/0:0); Dihydroxyacetone phosphate; Glycerol 3-phosphate; Hydrogen Ion; Isotetracosanoyl-CoA; LPA(i-24:0/0:0); NAD; NADH; PA(i-24:0/15:0); Pentadecanoyl-CoA; Phosphate; TG(i-24:0/15:0/a-15:0); Water

Summary:
A triglyceride (TG, triacylglycerol, TAG, or triacylglyceride) is an ester derived from glycerol and three fatty acids. Triglycerides are the main constituents of body fat in humans and other animals, as well as vegetable fat. They are also present in the blood to enable the bidirectional transference of adipose fat and blood glucose from the liver, and are a major component of human skin oils (Wikipedia). De novo biosynthesis of triglycerides is also known as the phosphatidic acid pathway, and it is mainly associated with the liver and adipose tissue. All membrane-localized enzymes are coloured dark green in the image. First, dihydroxyacetone phosphate (or glycerone phosphate) from glycolysis is used by the cytosolic enzyme glycerol-3-phosphate dehydrogenase [NAD(+)] to synthesize sn-glycerol 3-phosphate. Second, the mitochondrial outer membrane enzyme glycerol-3-phosphate acyltransferase esterifies an acyl-group to the sn-1 position of sn-glycerol 3-phosphate to form 1-acyl-sn-glycerol 3-phosphate (lysophosphatidic acid or LPA). The next three steps are localized to the endoplasmic reticulum membrane. The enzyme 1-acyl-sn-glycerol-3-phosphate acyltransferase converts LPA into phosphatidic acid (1,2-diacyl-sn-glycerol 3-phosphate) by esterifying an acyl-group to the sn-2 position of the glycerol backbone. Next, magnesium-dependent phosphatidate phosphatase catalyzes the conversion of phosphatidic acid into diacylglycerol. Last, the enzyme diacylglycerol O-acyltransferase synthesizes triacylglycerol from diacylglycerol and a fatty acyl-CoA.

Pathway: De Novo Triacylglycerol Biosynthesis TG(i-24:0/15:0/a-15:0) (SMP0111729, PW112772)